Organism: Bos taurus
Category: Metabolite Pathway / Metabolic
Propagated by homology from SMP0024208

Description
A triglyceride (TG, triacylglycerol, TAG, or triacylglyceride) is an ester derived from glycerol and three fatty acids. Triglycerides are the main constituents of body fat in humans and other animals, as well as vegetable fat. They are also present in the blood to enable the bidirectional transference of adipose fat and blood glucose from the liver, and are a major component of human skin oils. (Wikipedia) De novo biosynthesis of triglycerides is also known as the phosphatidic acid pathway, and it is mainly associated with the liver and adipose tissue. All membrane-localized enzymes are coloured dark green in the image. First, dihydroxyacetone phosphate (or glycerone phosphate) from glycolysis is used by the cytosolic enzyme glycerol-3-phosphate dehydrogenase [NAD(+)] to synthesize sn-glycerol 3-phosphate. Second, the mitochondrial outer membrane enzyme glycerol-3-phosphate acyltransferase esterifies an acyl-group to the sn-1 position of sn-glycerol 3-phosphate to form 1-acyl-sn-glycerol 3-phosphate (lysophosphatidic acid or LPA). The next three steps are localized to the endoplasmic reticulum membrane. The enzyme 1-acyl-sn-glycerol-3-phosphate acyltransferase converts LPA into phosphatidic acid (1,2-diacyl-sn-glycerol 3-phosphate) by esterifying an acyl-group to the sn-2 position of the glycerol backbone. Next, magnesium-dependent phosphatidate phosphatase catalyzes the conversion of phosphatidic acid into diacylglycerol. Last, the enzyme diacylglycerol O-acyltransferase synthesizes triacylglycerol from diacylglycerol and a fatty acyl-CoA.

Proteins
Glycerol-3-phosphate dehydrogenase [NAD(+)], cytoplasmic (GPD1, Q5EA88)

Metabolites
Coenzyme A; DG(18:2(9Z,12Z)/14:1(9Z)/0:0); Dihydroxyacetone phosphate; Glycerol 3-phosphate; Hydrogen Ion; Linoleoyl-CoA; LysoPA(18:2(9Z,12Z)/0:0); Myristoleoyl-CoA; NAD; NADH; PA(18:2(9Z,12Z)/14:1(9Z)); Phosphate; TG(18:2(9Z,12Z)/14:1(9Z)/18:3(9Z,12Z,15Z)); Water; α-Linolenoyl-CoA

Reactions among these elements
1. Dihydroxyacetone phosphate + NADH => Glycerol 3-phosphate + NAD; catalysed by Glycerol-3-phosphate dehydrogenase [NAD(+)], cytoplasmic (GPD1)
2. Linoleoyl-CoA + Glycerol 3-phosphate => Coenzyme A + LysoPA(18:2(9Z,12Z)/0:0); catalysed by Glycerol-3-phosphate acyltransferase (GNPAT), glycerol-3-phosphate acyltransferase
3. LysoPA(18:2(9Z,12Z)/0:0) + Myristoleoyl-CoA => Coenzyme A + PA(18:2(9Z,12Z)/14:1(9Z)); catalysed by 1-Acyl-sn-glycerol-3-phosphate acyltransferase
4. PA(18:2(9Z,12Z)/14:1(9Z)) + Water => DG(18:2(9Z,12Z)/14:1(9Z)/0:0) + Phosphate; catalysed by Phosphatidate phosphatase
5. DG(18:2(9Z,12Z)/14:1(9Z)/0:0) + α-Linolenoyl-CoA => TG(18:2(9Z,12Z)/14:1(9Z)/18:3(9Z,12Z,15Z)) + Coenzyme A; catalysed by Diacylglycerol O-acyltransferase

References
PMID 16305752, PMID 16276094, PMID 11860120, PMID 19393038, PMID 11827942, PMID 12077321

Pathway: De Novo Triacylglycerol Biosynthesis TG(18:2(9Z,12Z)/14:1(9Z)/18:3(9Z,12Z,15Z)) (SMP0156697)